Thiamine metabolism in Enterococcus faecium E1258
Subsystem of AGORA2 Enterococcus faecium E1258, a genome-scale metabolic model of Enterococcus faecium E1258, version 2.01. It holds 5 reactions and 6 genes.

1. hydroxymethylpyrimidine kinase (ATP), EC 2.7.1.49
   4-Amino-5-hydroxymethyl-2-methylpyrimidine + ATP → 4-Amino-2-methyl-5-phosphomethylpyrimidine + ADP + proton  (cytosol)
   Genes: OGW_RS12125

2. phosphomethylpyrimidine kinase, EC 2.7.4.7
   4-Amino-2-methyl-5-phosphomethylpyrimidine + ATP → 2-Methyl-4-amino-5-hydroxymethylpyrimidine diphosphate + ADP  (cytosol)
   Genes: 1138892.3.1261_18.peg

3. tRNA uracil 4-sulfurtransferase
   Adenylyl-[ThiS protein] + S-sulfanylcysteine-[IscS protein] + Nicotinamide adenine dinucleotide phosphate - reduced ⇌ AMP + HS-[IscS protein] + Nicotinamide adenine dinucleotide phosphate + Thiocarboxy-[ThiS protein]  (cytosol)
   Genes: 1138892.3.2042_15.peg

4. thiazole phosphate synthesis
   ATP + L-cysteine + 1-deoxy-D-xylulose 5-phosphate + L-tyrosine → 4-Hydroxy-benzyl alcohol + 4-Methyl-5-(2-phosphoethyl)-thiazole + L-alanine + AMP + Carbon dioxide + Water + proton + Diphosphate  (cytosol)
   Genes: unknown genes and (OGW_RS16020 or OGW_RS09245) and unknown genes

5. Thiamin Pyrophosphokinase (Ec 2.7.6.2)
   ATP + Thiamin → AMP + proton + Thiamine diphosphate  (cytosol)
   Genes: OGW_RS18095

Genes: OGW_RS12125, 1138892.3.1261_18.peg, 1138892.3.2042_15.peg, OGW_RS16020, OGW_RS09245, OGW_RS18095